filtered-Reactions.tbl (DriesClose/Validation-PaRMMoSaHN): Reactions with no subsystem (part 1 of 2)
Organism: an organism or community that the file does not name
347 reactions and 92 genes.

1. trehalose transport via PEP:Pyr PTS
   Phosphoenolpyruvate [cytosol] + TRHL [extracellular space] => Pyruvate [cytosol] + Trehalose 6-phosphate [cytosol]
   Genes: BPNJPA_06420 or BPNJPA_09505 or BPNJPA_11545

2. L-ascorbate transport via PEP:Pyr PTS (periplasm)
   Phosphoenolpyruvate [cytosol] + L-Ascorbate [extracellular space] <=> Pyruvate [cytosol] + L-Ascorbate 6-phosphate [cytosol]
   Genes: BPNJPA_00360

3. 2-dehydro-3-deoxy-L-pentonate glycolaldehyde-lyase (pyruvate-forming), EC 4.1.2.18, 4.1.2.28
   2-Dehydro-3-deoxy-L-pentonate <=> Pyruvate + Glycolaldehyde  (cytosol)

4. rxn11174
   Pyruvate + L-Glutamate <=> 2-Oxoglutarate + D-Alanine  (cytosol)

5. D-alanine-poly(phosphoribitol) ligase, EC 6.1.1.13
   45 ATP + 45 D-Alanine + Prenol-45n teichoic acid => 90 H+ + 45 AMP + 45 PPi + Prenol-45n teichoic acid-alanine substituted  (cytosol)

6. Teichoic acid (D-alanine substituted) export, EC 3.6.3.40
   Peptidoglycan polymer (n-1 subunits) + Prenol-45n teichoic acid-alanine substituted <=> H+ + Undecaprenylphosphate + glycerol teichoic acid (n=45), linked, D-ala substituted  (cytosol)

7. UDP-N-acetyl-D-glucosamine:undecaprenyl-phosphate N-acetyl-D-glucosamine phosphotransferase, EC 2.7.8.33
   UDP-N-acetylglucosamine + Undecaprenylphosphate <=> UMP + Undecaprenyl diphospho N-acetyl-glucosamine  (cytosol)

8. ATP:UMP phosphotransferase, EC 2.7.4.14, 2.7.4.22, 2.7.4.4
   H+ + ATP + UMP <=> ADP + UDP  (cytosol)

9. Uridine 5'-monophosphate phosphohydrolase, EC 3.1.3.5
   H2O + UMP => Phosphate + Uridine  (cytosol)

10. TECA4S
   H2O + 30 UDP-glucose + 30 UDP-N-acetyl-D-galactosamine <=> 30 H+ + 30 UDP + 30 UMP + tcam  (cytosol)

11. Bacterial Gram-positive biomass reaction
   0.0051655 TPP + 36.5027 H2O + 41.3099 ATP + 0.0051655 NAD + 0.302882 L-Glutamate + 0.302882 L-Glutamine + 0.0051655 NADP + 0.0434227 UTP + 0.131708 L-Methionine + 0.0051655 S-Adenosyl-L-methionine + 0.0051655 CoA + 0.25153 L-Serine + 0.065235 GTP + 0.172124 L-Aspartate + 0.310489 L-Alanine + 0.172124 L-Asparagine + 0.224427 L-Arginine + 0.0401912 CTP + 0.063239 L-Tryptophan + 0.204457 L-Phenylalanine + 0.128855 L-Tyrosine + 0.0660919 L-Cysteine + 0.475006 Glycine + 0.0051655 Tetrahydrofolate + 0.0051655 10-Formyltetrahydrofolate + 0.216819 L-Threonine + 0.403208 L-Leucine + 0.0142772 dATP + 0.0051655 Putrescine + 0.0950963 L-Histidine + 0.357086 L-Valine + 0.0277901 dGTP + 0.0051655 Spermidine + 0.0142772 TTP + 0.313818 L-Isoleucine + 0.0277901 dCTP + 0.00729445 Co2+ + 0.00189232 Bactoprenyl diphosphate + 0.0051655 Pyridoxal phosphate + 0.0051655 Heme + 0.00729445 Mn2+ + 0.00729445 Zn2+ + 0.37563 L-Lysine + 0.00729445 Sulfate + 0.186864 L-Proline + 0.00729445 fe3 + 0.0051655 ACP + 0.00729445 Ca2+ + 0.00729445 Cu2+ + 0.00729445 Fe2+ + 0.00729445 K+ + 0.0051655 GSH + 0.00729445 Cl- + 0.00729445 Mg + 0.0051655 FAD + 0.0051655 5-Methyltetrahydrofolate + 0.0051655 Riboflavin + 0.0051655 Calomide + 0.0051655 Siroheme + 0.00868943 Phosphatidylglycerol dioctadecanoyl + 0.00868943 Stearoylcardiolipin (B. subtilis) + 0.00868943 Diisoheptadecanoylphosphatidylglycerol + 0.00868943 Isoheptadecanoylcardiolipin (B. subtilis) + 0.00868943 Dianteisoheptadecanoylphosphatidylglycerol + 0.00868943 Anteisoheptadecanoylcardiolipin (B. subtilis) + 0.00868943 phosphatidylethanolamine dioctadecanoyl + 0.00868943 Dianteisoheptadecanoylphosphatidylethanolamine + 0.00868943 Diisoheptadecanoylphosphatidylethanolamine + 0.00189232 tcam + 0.00189232 Peptidoglycan polymer (n subunits) + 0.00189232 glycerol teichoic acid (n=45), linked, unsubstituted + 0.00189232 glycerol teichoic acid (n=45), linked, D-ala substituted + 0.00189232 glycerol teichoic acid (n=45), linked, glucose substituted + 0.00189232 Stearoyllipoteichoic acid (n=24), linked, unsubstituted + 0.00189232 Isoheptadecanoyllipoteichoic acid (n=24), linked, unsubstituted + 0.00189232 Anteisoheptadecanoyllipoteichoic acid (n=24), linked, unsubstituted + 0.00189232 Stearoyllipoteichoic acid (n=24), linked, glucose substituted + 0.00189232 Isoheptadecanoyllipoteichoic acid (n=24), linked, glucose substituted + 0.00189232 Anteisoheptadecanoyllipoteichoic acid (n=24), linked, glucose substituted + 0.00189232 Stearoyllipoteichoic acid (n=24), linked, N-acetyl-D-glucosamine + 0.00189232 Isoheptadecanoyllipoteichoic acid (n=24), linked, N-acetyl-D-glucosamine + 0.00189232 Anteisoheptadecanoyllipoteichoic acid (n=24), linked, N-acetyl-D-glucosamine + 0.00189232 Stearoyllipoteichoic acid (n=24), linked, D-alanine substituted + 0.00189232 Isoheptadecanoyllipoteichoic acid (n=24), linked, D-alanine substituted + 0.00189232 Anteisoheptadecanoyllipoteichoic acid (n=24), linked, D-alanine substituted => 41.257 H+ + 41.257 ADP + 41.2497 Phosphate + 0.285899 PPi + 0.0051655 Dimethylbenzimidazole + 0.0051655 apo-ACP + 0.0051655 Cobinamide + 0.00756929 Peptidoglycan polymer (n-1 subunits) + Biomass  (cytosol)

12. ATP:cobinamide Cobeta-adenosyltransferase, EC 2.5.1.17
   ATP + Cobinamide <=> Triphosphate + Adenosyl cobinamide  (cytosol)

13. Adenosyl cobinamide kinase, EC 2.7.1.156
   ATP + Adenosyl cobinamide => H+ + ADP + Adenosyl cobinamide phosphate  (cytosol)

14. Adenosyl cobinamide phosphate guanyltransferase, EC 2.7.7.62
   GTP + Adenosyl cobinamide phosphate <=> PPi + Adenosylcobinamide-GDP  (cytosol)

15. Adenosylcobalamin 5'-phosphate synthase, EC 2.7.8.26
   alpha-Ribazole + Adenosylcobinamide-GDP <=> H+ + GMP + Calomide  (cytosol)

16. ATP:GMP phosphotransferase, EC 2.7.4.8
   H+ + ATP + GMP <=> ADP + GDP  (cytosol)

17. CoA:apo-[acyl-carrier-protein] pantetheinephosphotransferase, EC 2.7.8.-, 2.7.8.7
   CoA + apo-ACP <=> H+ + ACP + Adenosine 3-5-bisphosphate  (cytosol)

18. Adenosine 3',5'-bisphosphate 3'-phosphohydrolase, EC 3.1.3.7
   H2O + Adenosine 3-5-bisphosphate => Phosphate + AMP  (cytosol)

19. Teichoic acid (unsubstituted) export, EC 3.6.3.40
   Peptidoglycan polymer (n-1 subunits) + Prenol-45n teichoic acid <=> H+ + Undecaprenylphosphate + glycerol teichoic acid (n=45), linked, unsubstituted  (cytosol)

20. Teichoic acid (glucose substituted) export, EC 3.6.3.40
   Peptidoglycan polymer (n-1 subunits) + Prenol-45n teichoic acid-glucose substituted <=> H+ + Undecaprenylphosphate + glycerol teichoic acid (n=45), linked, glucose substituted  (cytosol)

21. Peptidoglycan subunit synthesis
   Undecaprenyl-diphospho-N-acetylmuramoyl--N-acetylglucosamine-L-ala-D-glu-meso-2-6-diaminopimeloyl-D-ala-D-ala + Peptidoglycan polymer (n-1 subunits) <=> Bactoprenyl diphosphate + Peptidoglycan polymer (n subunits)  (cytosol)

22. UDP-N-acetyl-D-mannosamine:N-acetyl-beta-D-glucosaminyldiphosphoundecaprenol beta-1,4-N-acetylmannosaminyltransferase, EC 2.4.1.187
   UDP-N-acetyl-D-mannosamine + Undecaprenyl diphospho N-acetyl-glucosamine <=> UDP + N-Acetyl-beta-D-mannosaminyl-1,4-N-acetyl-D- glucosaminyldiphosphoundecaprenol  (cytosol)

23. CDP-glycerol:poly(glycerophosphate) glycerophosphotransferase, EC 2.7.8.12
   45 CDPglycerol + N-Acetyl-beta-D-mannosaminyl-1,4-N-acetyl-D- glucosaminyldiphosphoundecaprenol <=> 45 H+ + 45 CMP + Prenol-45n teichoic acid  (cytosol)

24. Poly(glycerol-phosphate) alpha-glucosyltransferase, EC 2.4.1.52
   45 UDP-glucose + Prenol-45n teichoic acid <=> 45 UDP + Prenol-45n teichoic acid-glucose substituted  (cytosol)

25. stearoyl-lipoteichoic acid synthesis (n=24), unlinked, D-alanine substituted
   24 ATP + 24 D-Alanine + Stearoyllipoteichoic acid (n=24), linked, unsubstituted => 48 H+ + 24 AMP + 24 PPi + Stearoyllipoteichoic acid (n=24), linked, D-alanine substituted  (cytosol)

26. isoheptadecanoyl-lipoteichoic acid synthesis (n=24), unlinked, D-alanine substituted
   24 ATP + 24 D-Alanine + Isoheptadecanoyllipoteichoic acid (n=24), linked, unsubstituted => 48 H+ + 24 AMP + 24 PPi + Isoheptadecanoyllipoteichoic acid (n=24), linked, D-alanine substituted  (cytosol)

27. anteisoheptadecanoyl-lipoteichoic acid synthesis (n=24), unlinked, D-alanine substituted
   24 ATP + 24 D-Alanine + Anteisoheptadecanoyllipoteichoic acid (n=24), linked, unsubstituted => 48 H+ + 24 AMP + 24 PPi + Anteisoheptadecanoyllipoteichoic acid (n=24), linked, D-alanine substituted  (cytosol)

28. Dihydroneopterin aldolase
   Dihydroneopterin <=> Glycolaldehyde + 2-amino-6-(hydroxymethyl)-7,8-dihydropteridin-4-ol  (cytosol)

29. Dihydropteroate synthase
   ABEE + 2-amino-6-(hydroxymethyl)-7,8-dihydropteridin-4-ol <=> H2O + Dihydropteroate  (cytosol)

30. ATP phosphohydrolase (polar-amino-acid-importing), EC 3.6.3.21
   H2O [cytosol] + ATP [cytosol] + L-Glutamate [extracellular space] => H+ [cytosol] + ADP [cytosol] + Phosphate [cytosol] + L-Glutamate [cytosol]
   Genes: BPNJPA_00765

31. D-Glucose-ABC transport, EC 7.5.2.-
   H2O [cytosol] + ATP [cytosol] + D-Glucose [extracellular space] => H+ [cytosol] + D-Glucose [cytosol] + ADP [cytosol] + Phosphate [cytosol]
   Genes: BPNJPA_03120 or BPNJPA_12260 or BPNJPA_14705 or BPNJPA_15245

32. ABC-type manganese permease complex, EC 3.6.3.35, 3.A.1.15.-, 7.2.2.c
   H2O [cytosol] + ATP [cytosol] + Mn2+ [extracellular space] => H+ [cytosol] + ADP [cytosol] + Phosphate [cytosol] + Mn2+ [cytosol]
   Genes: BPNJPA_04740 or BPNJPA_06140 or BPNJPA_06815

33. ATP phosphohydrolase (polar-amino-acid-importing), EC 3.6.3.21
   H2O [cytosol] + ATP [cytosol] + L-Aspartate [extracellular space] => H+ [cytosol] + ADP [cytosol] + Phosphate [cytosol] + L-Aspartate [cytosol]
   Genes: BPNJPA_00765

34. L-aspartate 1-carboxy-lyase (beta-alanine-forming), EC 4.1.1.11, 4.1.1.15
   H+ + L-Aspartate => CO2 + beta-Alanine  (cytosol)

35. sulfate-transporting ATPase, EC 3.6.3.25
   H2O [cytosol] + ATP [cytosol] + Sulfate [extracellular space] => H+ [cytosol] + ADP [cytosol] + Phosphate [cytosol] + Sulfate [cytosol]

36. sulfate transport in via proton symport, EC 2.A.53.-.-
   Sulfate [extracellular space] + 2 H+ [extracellular space] <=> 2 H+ [cytosol] + Sulfate [cytosol]
   Genes: BPNJPA_04785

37. sulfate transport via sodium symport
   Sulfate [extracellular space] + 2 Na+ [extracellular space] <=> Sulfate [cytosol] + 2 Na+ [cytosol]
   Genes: BPNJPA_04785

38. ATP phosphohydrolase (polar-amino-acid-importing), EC 3.6.3.21, 3.A.1.3.-
   H2O [cytosol] + ATP [cytosol] + L-Arginine [extracellular space] => H+ [cytosol] + ADP [cytosol] + Phosphate [cytosol] + L-Arginine [cytosol]
   Genes: BPNJPA_00765 or BPNJPA_06860

39. ornithine transport via ABC system, EC 3.6.3.21
   H2O [cytosol] + ATP [cytosol] + Ornithine [extracellular space] => H+ [cytosol] + ADP [cytosol] + Phosphate [cytosol] + Ornithine [cytosol]
   Genes: BPNJPA_00765

40. L-ornithine carboxy-lyase (putrescine-forming), EC 4.1.1.17
   H+ + Ornithine => CO2 + Putrescine  (cytosol)

41. carboxyspermidine:NADP+ oxidoreductase, EC 1.5.1.-, 1.5.1.43
   H+ + NADPH + Putrescine + L-Aspartate4-semialdehyde <=> H2O + NADP + (2S)-2-amino-5-[(3-aminopropyl)amino]pentanoate  (cytosol)

42. carboxyspermidine carboxy-lyase (spermidine-forming), EC 4.1.1.-, 4.1.1.96
   H+ + (2S)-2-amino-5-[(3-aminopropyl)amino]pentanoate => CO2 + Spermidine  (cytosol)

43. choline transport via ABC system
   H2O [cytosol] + ATP [cytosol] + Choline [extracellular space] => H+ [cytosol] + ADP [cytosol] + Phosphate [cytosol] + Choline [cytosol]
   Genes: BPNJPA_03120 or BPNJPA_09160

44. D-galactose transport via ABC system
   H2O [cytosol] + ATP [cytosol] + Galactose [extracellular space] => H+ [cytosol] + ADP [cytosol] + Phosphate [cytosol] + Galactose [cytosol]
   Genes: BPNJPA_03120 or BPNJPA_12260 or BPNJPA_14705 or BPNJPA_15245

45. putrescine transport via ABC system, EC 3.6.3.31
   H2O [cytosol] + ATP [cytosol] + Putrescine [extracellular space] => H+ [cytosol] + ADP [cytosol] + Phosphate [cytosol] + Putrescine [cytosol]
   Genes: BPNJPA_09160

46. nonpolar-amino-acid-transporting ATPase, EC 3.6.3.22
   H2O [cytosol] + ATP [cytosol] + L-Proline [extracellular space] => H+ [cytosol] + ADP [cytosol] + Phosphate [cytosol] + L-Proline [cytosol]
   Genes: BPNJPA_00765 or BPNJPA_05230 or BPNJPA_15245 or BPNJPA_15365

47. D-xylose transport via ABC system
   H2O [cytosol] + ATP [cytosol] + Xylose [extracellular space] => H+ [cytosol] + ADP [cytosol] + Phosphate [cytosol] + Xylose [cytosol]
   Genes: BPNJPA_00420 or BPNJPA_03120 or BPNJPA_12260 or BPNJPA_12460 or BPNJPA_14705 or BPNJPA_15245

48. D-xylose transport in via proton symport
   Xylose [extracellular space] + H+ [extracellular space] <=> H+ [cytosol] + Xylose [cytosol]
   Genes: BPNJPA_06040

49. nonpolar-amino-acid-transporting ATPase, EC 3.6.3.22
   H2O [cytosol] + ATP [cytosol] + L-Valine [extracellular space] => H+ [cytosol] + ADP [cytosol] + Phosphate [cytosol] + L-Valine [cytosol]
   Genes: BPNJPA_00765 or BPNJPA_06860

50. L-valine transport in via sodium symport
   L-Valine [extracellular space] + Na+ [extracellular space] <=> L-Valine [cytosol] + Na+ [cytosol]
   Genes: BPNJPA_08995

51. L-valine transport in via proton symport
   L-Valine [extracellular space] + H+ [extracellular space] <=> H+ [cytosol] + L-Valine [cytosol]
   Genes: BPNJPA_08995

52. ATP phosphohydrolase (polar-amino-acid-importing), EC 3.6.3.21
   H2O [cytosol] + ATP [cytosol] + L-Threonine [extracellular space] => H+ [cytosol] + ADP [cytosol] + Phosphate [cytosol] + L-Threonine [cytosol]
   Genes: BPNJPA_00765

53. L-threonine acetaldehyde-lyase (glycine-forming), EC 4.1.2.5
   L-Threonine => Acetaldehyde + Glycine  (cytosol)

54. glycine transport in/out via proton symport, EC 2.A.3.1.-
   Glycine [extracellular space] + H+ [extracellular space] <=> H+ [cytosol] + Glycine [cytosol]
   Genes: BPNJPA_00555 or BPNJPA_05370

55. glycine transport in via sodium symport (periplasm)
   Glycine [extracellular space] + Na+ [extracellular space] <=> Glycine [cytosol] + Na+ [cytosol]
   Genes: BPNJPA_00555 or BPNJPA_05370

56. Succinyl-CoA:glycine C-succinyl-transferase(decarboxylating), EC 2.3.1.37
   H+ + Glycine + Succinyl-CoA => CO2 + CoA + 5-Aminolevulinate  (cytosol)

57. 5-aminolevulinate hydro-lyase (adding 5-aminolevulinate and cyclizing; porphobilinogen-forming), EC 4.2.1.24
   2 5-Aminolevulinate => H+ + 2 H2O + Porphobilinogen  (cytosol)

58. acetaldehyde transport via diffusion (extracellular to periplasm)
   Acetaldehyde [cytosol] <=> Acetaldehyde [extracellular space]

59. ATP phosphohydrolase (taurine-importing), EC 3.6.3.36, 3.A.1.17.-
   H2O [cytosol] + ATP [cytosol] + Taurine [extracellular space] => H+ [cytosol] + ADP [cytosol] + Phosphate [cytosol] + Taurine [cytosol]
   Genes: BPNJPA_05020

60. Taurine transport via proton symport
   Taurine [extracellular space] + H+ [extracellular space] <=> H+ [cytosol] + Taurine [cytosol]
   Genes: BPNJPA_12615

61. L-arabinose transport via ABC system
   H2O [cytosol] + ATP [cytosol] + L-Arabinose [extracellular space] => H+ [cytosol] + ADP [cytosol] + Phosphate [cytosol] + L-Arabinose [cytosol]
   Genes: BPNJPA_00420 or BPNJPA_03120 or BPNJPA_12260 or BPNJPA_14705 or BPNJPA_15245

62. spermidine transport via ABC system, EC 3.6.3.31
   H2O [cytosol] + ATP [cytosol] + Spermidine [extracellular space] => H+ [cytosol] + ADP [cytosol] + Phosphate [cytosol] + Spermidine [cytosol]
   Genes: BPNJPA_09160

63. thiosulfate transport via ABC system, EC 3.6.3.25, 7.3.2.d
   H2O [cytosol] + ATP [cytosol] + H2S2O3 [extracellular space] => H+ [cytosol] + ADP [cytosol] + Phosphate [cytosol] + H2S2O3 [cytosol]

64. thiamine transport via ABC system, EC 7.6.2.p
   H2O [cytosol] + ATP [cytosol] + Thiamin [extracellular space] => H+ [cytosol] + ADP [cytosol] + Phosphate [cytosol] + Thiamin [cytosol]
   Genes: BPNJPA_05020

65. ATP:thiamine diphosphotransferase, EC 2.7.6.2
   ATP + Thiamin => H+ + TPP + AMP  (cytosol)

66. Glycine betaine transport via ABC system, EC 3.A.1.12.-
   H2O [cytosol] + ATP [cytosol] + BET [extracellular space] => H+ [cytosol] + ADP [cytosol] + Phosphate [cytosol] + BET [cytosol]
   Genes: BPNJPA_05230 or BPNJPA_09160 or BPNJPA_15245 or BPNJPA_15365

67. Vitamin ABC transport
   H2O [cytosol] + ATP [cytosol] + Vitamin B12 [extracellular space] => H+ [cytosol] + ADP [cytosol] + Phosphate [cytosol] + Vitamin B12 [cytosol]
   Genes: BPNJPA_08205 or BPNJPA_08210

68. ferrichrome transport via ABC system
   H2O [cytosol] + ATP [cytosol] + Ferrichrome [extracellular space] => H+ [cytosol] + ADP [cytosol] + Phosphate [cytosol] + Ferrichrome [cytosol]
   Genes: BPNJPA_08210

69. ATP phosphohydrolase (ferric-ion-transporting), EC 3.6.3.30, 7.2.2.e
   H2O [cytosol] + ATP [cytosol] + fe3 [extracellular space] => H+ [cytosol] + ADP [cytosol] + Phosphate [cytosol] + fe3 [cytosol]
   Genes: BPNJPA_03120 or BPNJPA_04740 or BPNJPA_04780 or BPNJPA_05300 or BPNJPA_07165 or BPNJPA_08210 or BPNJPA_09160 or BPNJPA_09745 or BPNJPA_11895 or BPNJPA_14625

70. Uracil permease, EC 2.A.40.-.-
   H+ [extracellular space] + Uracil [extracellular space] <=> H+ [cytosol] + Uracil [cytosol]
   Genes: BPNJPA_04565 or BPNJPA_09950

71. transport of uracil [extraorganism-cytosol](secondary symport)
   H+ [extracellular space] + Uracil [periplasm] <=> H+ [cytosol] + Uracil [cytosol]
   Genes: BPNJPA_04565 or BPNJPA_09950

72. Transport of cytidine, extracellular
   H+ [extracellular space] + Cytidine [extracellular space] <=> H+ [cytosol] + Cytidine [cytosol]
   Genes: BPNJPA_00420

73. cytidine transport in via sodium symport
   Cytidine [extracellular space] + Na+ [extracellular space] <=> Cytidine [cytosol] + Na+ [cytosol]
   Genes: BPNJPA_00420

74. Xanthine ion-coupled transport, EC 2.A.40.-.-
   H+ [extracellular space] + XAN [extracellular space] <=> H+ [cytosol] + XAN [cytosol]
   Genes: BPNJPA_04565 or BPNJPA_05310 or BPNJPA_08285

75. transport of xanthine [extraorganism-cytosol](secondary symport)
   H+ [extracellular space] + XAN [periplasm] <=> H+ [cytosol] + XAN [cytosol]
   Genes: BPNJPA_04565 or BPNJPA_05310 or BPNJPA_08285

76. Guanosine ion-coupled transport
   H+ [extracellular space] + Guanosine [extracellular space] <=> H+ [cytosol] + Guanosine [cytosol]
   Genes: BPNJPA_08285

77. transport of guanosine [extraorganism-cytosol](secondary symport)
   H+ [extracellular space] + Guanosine [periplasm] <=> H+ [cytosol] + Guanosine [cytosol]
   Genes: BPNJPA_08285

78. Na+/malate symporter
   L-Malate [extracellular space] + 2 Na+ [extracellular space] <=> L-Malate [cytosol] + 2 Na+ [cytosol]
   Genes: BPNJPA_12615

79. Maltose permease MAL31, EC 2.A.56.-.-
   2 H+ [extracellular space] + L-Malate [extracellular space] <=> 2 H+ [cytosol] + L-Malate [cytosol]
   Genes: BPNJPA_12615

80. transport of malate [extraorganism-cytosol](secondary symport) TDT family
   H+ [extracellular space] + L-Malate [periplasm] <=> H+ [cytosol] + L-Malate [cytosol]
   Genes: BPNJPA_12615

81. phosphate Na+ symporter
   Phosphate [extracellular space] + 2 Na+ [extracellular space] <=> Phosphate [cytosol] + 2 Na+ [cytosol]
   Genes: BPNJPA_04605

82. Transport of citrate, extracellular, EC 2.A.1.6.-
   3 H+ [extracellular space] + Citrate [extracellular space] <=> 3 H+ [cytosol] + Citrate [cytosol]
   Genes: BPNJPA_04995 or BPNJPA_07075 or BPNJPA_13575

83. transport of citrate [extraorganism-cytosol](secondary symport)
   H+ [extracellular space] + Citrate [periplasm] <=> H+ [cytosol] + Citrate [cytosol]
   Genes: BPNJPA_04995 or BPNJPA_07075 or BPNJPA_13575

84. Alanine-Sodium symporter
   Na+ [extracellular space] + L-Alanine [extracellular space] <=> L-Alanine [cytosol] + Na+ [cytosol]
   Genes: BPNJPA_00555 or BPNJPA_05370

85. L-alanine transport in via proton symport
   H+ [extracellular space] + L-Alanine [extracellular space] <=> H+ [cytosol] + L-Alanine [cytosol]
   Genes: BPNJPA_00555 or BPNJPA_05370

86. Biotin ABC transporter
   H2O [cytosol] + ATP [cytosol] + BIOT [extracellular space] => H+ [cytosol] + ADP [cytosol] + Phosphate [cytosol] + BIOT [cytosol]
   Genes: BPNJPA_03085

87. D-glucose transport via PEP:Pyr PTS
   Phosphoenolpyruvate [cytosol] + D-Glucose [extracellular space] => Pyruvate [cytosol] + D-glucose-6-phosphate [cytosol]
   Genes: BPNJPA_01590 or BPNJPA_06420 or BPNJPA_12790 or BPNJPA_14020

88. SERt2, EC 2.A.42.-.-
   H+ [extracellular space] + L-Serine [extracellular space] <=> H+ [cytosol] + L-Serine [cytosol]
   Genes: BPNJPA_06190

89. L-serine via sodium symport (periplasm)
   Na+ [extracellular space] + L-Serine [extracellular space] <=> L-Serine [cytosol] + Na+ [cytosol]
   Genes: BPNJPA_06190

90. Phosphatidylserine syntase (n-C18:0), EC 2.7.8.8
   L-Serine + CDP-1,2-dioctadecanoylglycerol => 2 H+ + CMP + phosphatidylserine dioctadecanoyl  (cytosol)

91. Phosphatidylserine decarboxylase (n-C18:0), EC 4.1.1.65
   2 H+ + phosphatidylserine dioctadecanoyl => CO2 + phosphatidylethanolamine dioctadecanoyl  (cytosol)

92. isoheptadecanoyl-CDPdiacylglycerol-serine O-phosphatidyltransferase, EC 2.7.8.8
   L-Serine + CDP-1,2-diisoheptadecanoylglycerol => 2 H+ + CMP + Diisoheptadecanoylphosphatidylserine  (cytosol)

93. isoheptadecanoyl-phosphatidylserine decarboxylase, EC 4.1.1.65
   2 H+ + Diisoheptadecanoylphosphatidylserine <=> CO2 + Diisoheptadecanoylphosphatidylethanolamine  (cytosol)

94. anteisoheptadecanoyl-CDPdiacylglycerol-serine O-phosphatidyltransferase, EC 2.7.8.8
   L-Serine + CDP-1,2-dianteisoheptadecanoylglycerol => 2 H+ + CMP + Dianteisoheptadecanoylphosphatidylserine  (cytosol)

95. anteisoheptadecanoyl-phosphatidylserine decarboxylase, EC 4.1.1.65
   2 H+ + Dianteisoheptadecanoylphosphatidylserine <=> CO2 + Dianteisoheptadecanoylphosphatidylethanolamine  (cytosol)

96. Inorganic phosphate transporter, EC 2.A.20.-.-
   Phosphate [extracellular space] + 2 H+ [extracellular space] <=> 2 H+ [cytosol] + Phosphate [cytosol]
   Genes: BPNJPA_04605

97. INSt2r
   H+ [extracellular space] + Inosine [extracellular space] <=> H+ [cytosol] + Inosine [cytosol]
   Genes: BPNJPA_00420

98. transport of inosine [extraorganism-cytosol](secondary symport)
   H+ [extracellular space] + Inosine [periplasm] <=> H+ [cytosol] + Inosine [cytosol]
   Genes: BPNJPA_00420

99. ADNt2r
   H+ [extracellular space] + Adenosine [extracellular space] <=> H+ [cytosol] + Adenosine [cytosol]
   Genes: BPNJPA_00420

100. transport of adenosine [extraorganism-cytosol](secondary symport)
   H+ [extracellular space] + Adenosine [periplasm] <=> H+ [cytosol] + Adenosine [cytosol]
   Genes: BPNJPA_00420

101. S-Adenosyl-L-homocysteine hydrolase, EC 3.3.1.1
   H2O + S-Adenosyl-homocysteine <=> Homocysteine + Adenosine  (cytosol)

102. Ammonia transport via diffusion
   NH3 [extracellular space] <=> NH3 [cytosol]
   Genes: BPNJPA_05105

103. N-Acetyl-D-glucosamine transport via PEP:Pyr PTS
   Phosphoenolpyruvate [cytosol] + N-Acetyl-D-glucosamine [extracellular space] => Pyruvate [cytosol] + N-Acetyl-D-glucosamine 6-phosphate [cytosol]
   Genes: BPNJPA_01590

104. cellobiose transport via PEP:Pyr PTS
   Phosphoenolpyruvate [cytosol] + CELB [extracellular space] => Pyruvate [cytosol] + cellobiose 6-phoshate [cytosol]
   Genes: BPNJPA_02850 or BPNJPA_09505

105. iron (II) transport via ABC system
   H2O [cytosol] + ATP [cytosol] + Fe2+ [extracellular space] => H+ [cytosol] + ADP [cytosol] + Phosphate [cytosol] + Fe2+ [cytosol]
   Genes: BPNJPA_03120 or BPNJPA_04740 or BPNJPA_04780 or BPNJPA_05300 or BPNJPA_07165 or BPNJPA_08210 or BPNJPA_09160 or BPNJPA_09745 or BPNJPA_11895 or BPNJPA_14625

106. sirohydrochlorin ferrochelatase
   Fe2+ + Sirohydrochlorin <=> 2 H+ + Siroheme  (cytosol)

107. D-fructose transport via PEP:Pyr PTS
   Phosphoenolpyruvate [cytosol] + D-Fructose [extracellular space] => Pyruvate [cytosol] + D-fructose-1-phosphate [cytosol]
   Genes: BPNJPA_01590 or BPNJPA_09505 or BPNJPA_09550 or BPNJPA_10475 or BPNJPA_12790 or BPNJPA_14020

108. D-glucosamine transport via PEP:Pyr PTS
   Phosphoenolpyruvate [cytosol] + GLUM [extracellular space] => Pyruvate [cytosol] + D-Glucosamine phosphate [cytosol]
   Genes: BPNJPA_01590 or BPNJPA_02850 or BPNJPA_03060 or BPNJPA_06420 or BPNJPA_09505 or BPNJPA_12790

109. Acetyl-CoA:D-glucosamine-6-phosphate N-acetyltransferase, EC 2.3.1.4
   Acetyl-CoA + D-Glucosamine phosphate => H+ + CoA + N-Acetyl-D-glucosamine 6-phosphate  (cytosol)

110. D-gluconate transport via proton symport, reversible
   H+ [extracellular space] + GLCN [extracellular space] <=> H+ [cytosol] + GLCN [cytosol]
   Genes: BPNJPA_06190 or BPNJPA_06290 or BPNJPA_12615 or BPNJPA_12790

111. potassium irreversible transport via proton symporter, EC 2.A.37.-.-
   H+ [cytosol] + K+ [extracellular space] <=> H+ [extracellular space] + K+ [cytosol]
   Genes: BPNJPA_00120 or BPNJPA_01410 or BPNJPA_04595 or BPNJPA_05340 or BPNJPA_14195

112. maltose transport via PEP:Pyr PTS
   Phosphoenolpyruvate [cytosol] + Maltose [extracellular space] => Pyruvate [cytosol] + maltose-6-phosphate [cytosol]
   Genes: BPNJPA_06420

113. D-mannose transport via PEP:Pyr PTS
   Phosphoenolpyruvate [cytosol] + D-Mannose [extracellular space] => Pyruvate [cytosol] + D-mannose-6-phosphate [cytosol]
   Genes: BPNJPA_09505 or BPNJPA_12790 or BPNJPA_14025

114. Na(+)-transporting ATPase, EC 3.6.3.7, 7.2.2.1, 7.2.2.3
   H2O [cytosol] + ATP [cytosol] + Na+ [cytosol] => H+ [cytosol] + ADP [cytosol] + Phosphate [cytosol] + Na+ [extracellular space]
   Genes: BPNJPA_01450 or BPNJPA_06140 or BPNJPA_06815 or BPNJPA_07125 or BPNJPA_07130 or BPNJPA_07185 or BPNJPA_09160 or BPNJPA_11465 or BPNJPA_13480 or BPNJPA_14265 or BPNJPA_14775

115. propionate transp or t in via proton symp or t, EC 2.A.20.-.-
   H+ [extracellular space] + Propionate [extracellular space] <=> H+ [cytosol] + Propionate [cytosol]
   Genes: BPNJPA_06190

116. Na+/Propionate symporter (periplasm)
   Na+ [extracellular space] + Propionate [extracellular space] <=> Na+ [cytosol] + Propionate [cytosol]
   Genes: BPNJPA_06190

117. Propanoyl-CoA: succinate CoA-transferase, EC 2.8.3.-
   Propionyl-CoA + Succinate <=> Succinyl-CoA + Propionate  (cytosol)

118. diphosphate transport in via ABC system
   H2O [cytosol] + ATP [cytosol] + PPi [extracellular space] => H+ [cytosol] + ADP [cytosol] + Phosphate [cytosol] + PPi [cytosol]
   Genes: BPNJPA_01450

119. L-rhamnose transport via proton symport
   H+ [extracellular space] + L-Rhamnose [extracellular space] <=> H+ [cytosol] + L-Rhamnose [cytosol]
   Genes: BPNJPA_04425

120. salicin transport via PEP:Pyr PTS
   Phosphoenolpyruvate [cytosol] + Salicin [extracellular space] => Pyruvate [cytosol] + Salicin-6P [cytosol]
   Genes: BPNJPA_00540 or BPNJPA_09505

121. sucrose transport via PEP:Pyr PTS
   Phosphoenolpyruvate [cytosol] + Sucrose [extracellular space] => Pyruvate [cytosol] + 6-Phosphosucrose [cytosol]
   Genes: BPNJPA_09505 or BPNJPA_11545

122. L-tryptophan transport in via proton symport, EC 2.A.3.1.-
   H+ [extracellular space] + L-Tryptophan [extracellular space] <=> H+ [cytosol] + L-Tryptophan [cytosol]
   Genes: BPNJPA_09250

123. Xanthosine transport via proton symport
   H+ [extracellular space] + Xanthosine [extracellular space] <=> H+ [cytosol] + Xanthosine [cytosol]
   Genes: BPNJPA_00420

124. Butyrate transport via proton symport, reversible
   H+ [extracellular space] + Butyrate [extracellular space] <=> H+ [cytosol] + Butyrate [cytosol]
   Genes: BPNJPA_06190

125. Adonitol transport in via proton symport
   H+ [extracellular space] + Ribitol [extracellular space] <=> H+ [cytosol] + Ribitol [cytosol]
   Genes: BPNJPA_01590

126. L-fucose transport via proton symport
   H+ [extracellular space] + L-Fucose [extracellular space] <=> H+ [cytosol] + L-Fucose [cytosol]
   Genes: BPNJPA_03120

127. L-alanine transport via ABC system (periplasm), EC 3.6.3.22
   H2O [cytosol] + ATP [cytosol] + L-Alanine [extracellular space] => H+ [cytosol] + ADP [cytosol] + Phosphate [cytosol] + L-Alanine [cytosol]
   Genes: BPNJPA_00765 or BPNJPA_04425 or BPNJPA_04430 or BPNJPA_06860

128. Chloride/proton antiport
   H+ [cytosol] + 2 Cl- [extracellular space] <=> H+ [extracellular space] + 2 Cl- [cytosol]
   Genes: BPNJPA_04785 or BPNJPA_08350 or BPNJPA_13575

129. Cyanate transport via proton symport (periplasm)
   H+ [extracellular space] + Cyanate [extracellular space] <=> H+ [cytosol] + Cyanate [cytosol]
   Genes: BPNJPA_15245

130. deoxyguanosine transport in via proton symport (periplasm)
   H+ [extracellular space] + Deoxyguanosine [extracellular space] <=> H+ [cytosol] + Deoxyguanosine [cytosol]
   Genes: BPNJPA_00420

131. Fructose transport via PEP:Pyr PTS (f6p generating) (periplasm)
   Phosphoenolpyruvate [cytosol] + D-Fructose [extracellular space] => Pyruvate [cytosol] + D-fructose-6-phosphate [cytosol]
   Genes: BPNJPA_01590 or BPNJPA_09505 or BPNJPA_09550 or BPNJPA_10475 or BPNJPA_12790 or BPNJPA_14020

132. D-Fructose 6-phosphate:D-glyceraldehyde-3-phosphate glycolaldehyde transferase, EC 2.2.1.1
   D-fructose-6-phosphate + Glyceraldehyde3-phosphate <=> D-Xylulose5-phosphate + D-Erythrose4-phosphate  (cytosol)

133. Sedoheptulose-7-phosphate:D-glyceraldehyde-3-phosphate glycolaldehyde transferase, EC 2.2.1.1
   Glyceraldehyde3-phosphate + Sedoheptulose7-phosphate <=> ribose-5-phosphate + D-Xylulose5-phosphate  (cytosol)

134. ATP:D-ribose-5-phosphate diphosphotransferase, EC 2.7.6.1
   ATP + ribose-5-phosphate => H+ + AMP + PRPP  (cytosol)

135. Orotidine-5'-phosphate:diphosphate phospho-alpha-D-ribosyl-transferase, EC 2.4.2.10
   PRPP + Orotate => H+ + PPi + Orotidylic acid  (cytosol)

136. orotidine-5'-phosphate carboxy-lyase (UMP-forming), EC 4.1.1.23
   H+ + Orotidylic acid => CO2 + UMP  (cytosol)

137. D-ribose-5-phosphate aldose-ketose-isomerase, EC 5.3.1.6
   ribose-5-phosphate <=> D-Ribulose5-phosphate  (cytosol)

138. D-ribulose 5-phosphate formate-lyase (L-3,4-dihydroxybutan-2-one 4-phosphate-forming), EC 4.1.99.12
   D-Ribulose5-phosphate => H+ + Formate + 3-4-dihydroxy-2-butanone4-phosphate  (cytosol)

139. formate transport in via proton symport
   H+ [extracellular space] + Formate [extracellular space] <=> H+ [cytosol] + Formate [cytosol]
   Genes: BPNJPA_09665

140. formate transport out via proton antiport
   Formate [cytosol] + H+ [extracellular space] => H+ [cytosol] + Formate [extracellular space]
   Genes: BPNJPA_09665

141. oxalate formate antiporter
   Formate [cytosol] + H+ [extracellular space] + Oxalate [extracellular space] <=> H+ [cytosol] + Oxalate [cytosol] + Formate [extracellular space]
   Genes: BPNJPA_09665

142. 5-formaminoimidazole-4-carboxamide-1-beta-D-ribofuranosyl 5'-monophosphate synthetase, EC 6.3.4.-, 6.3.4.23
   ATP + Formate + AICAR => ADP + Phosphate + FAICAR  (cytosol)

143. IMP 1,2-hydrolase (decyclizing), EC 2.1.2.3, 3.5.4.10
   H2O + IMP <=> FAICAR  (cytosol)

144. 5-amino-6-(D-ribitylamino)uracil butanedionetransferase, EC 2.5.1.78
   4--1-D-Ribitylamino-5-aminouracil + 3-4-dihydroxy-2-butanone4-phosphate <=> H+ + 2 H2O + Phosphate + 6-7-Dimethyl-8--1-D-ribityllumazine  (cytosol)

145. 6,7-Dimethyl-8-(1-D-ribityl)lumazine:6,7-dimethyl-8-(1-D-ribityl)lumazine 2,3-butanediyltransferase, EC 2.5.1.9
   H+ + 2 6-7-Dimethyl-8--1-D-ribityllumazine => Riboflavin + 4--1-D-Ribitylamino-5-aminouracil  (cytosol)

146. ATP:riboflavin 5'-phosphotransferase, EC 2.7.1.26
   ATP + Riboflavin => H+ + ADP + FMN  (cytosol)

147. ATP:FMN adenylyltransferase, EC 2.7.7.2
   ATP + FMN <=> PPi + FAD  (cytosol)

148. Phosphoenolpyruvate:D-erythrose-4-phosphate C-(1-carboxyvinyl)transferase (phosphate hydrolysing, 2-carboxy-2-oxoethyl-forming), EC 2.5.1.54, 4.1.2.15
   H2O + Phosphoenolpyruvate + D-Erythrose4-phosphate => Phosphate + DAHP  (cytosol)

149. D-galactonate transport via proton symport (periplasm)
   H+ [extracellular space] + D-Galactonate [extracellular space] <=> H+ [cytosol] + D-Galactonate [cytosol]
   Genes: BPNJPA_12615

150. Mercury (Hg+2) ABC transporter (periplasm)
   H2O [cytosol] + ATP [cytosol] + Hg2+ [cytosol] => H+ [cytosol] + ADP [cytosol] + Phosphate [cytosol] + Hg2+ [extracellular space]
   Genes: BPNJPA_12740

151. L-idonate transport via proton symport, reversible (periplasm), EC 3.6.3.-
   H+ [extracellular space] + L-Idonate [extracellular space] <=> H+ [cytosol] + L-Idonate [cytosol]
   Genes: BPNJPA_06190

152. K(+)-importing ATPase, EC 3.6.3.10, 3.6.3.12, 7.2.2.d
   H2O [cytosol] + ATP [cytosol] + K+ [extracellular space] => H+ [cytosol] + ADP [cytosol] + Phosphate [cytosol] + K+ [cytosol]
   Genes: BPNJPA_06140 or BPNJPA_06360 or BPNJPA_06815

153. maltotetraose transport via ABC system (periplasm), EC 3.6.3.18, 7.5.2.1
   H2O [cytosol] + ATP [cytosol] + Maltotetraose [extracellular space] => H+ [cytosol] + ADP [cytosol] + Phosphate [cytosol] + Maltotetraose [cytosol]
   Genes: BPNJPA_03120

154. Mg2+-importing ATPase, EC 3.6.3.2, 7.2.2.m
   H2O [cytosol] + ATP [cytosol] + Mg [extracellular space] => H+ [cytosol] + ADP [cytosol] + Phosphate [cytosol] + Mg [cytosol]
   Genes: BPNJPA_06140 or BPNJPA_06815

155. maltose transport in via proton symport
   Maltose [extracellular space] + H+ [extracellular space] <=> H+ [cytosol] + Maltose [cytosol]
   Genes: BPNJPA_02680 or BPNJPA_03120 or BPNJPA_09160 or BPNJPA_14415 or BPNJPA_15245

156. Lead (Pb+2) ABC transporter
   H2O [cytosol] + ATP [cytosol] + Pb [cytosol] => H+ [cytosol] + ADP [cytosol] + Phosphate [cytosol] + Pb [extracellular space]
   Genes: BPNJPA_05300 or BPNJPA_12740

157. H+/K+ gastric/non-gastric P-ATPase and ABC ATPase
   H2O [cytosol] + ATP [cytosol] + K+ [extracellular space] => ADP [cytosol] + Phosphate [cytosol] + H+ [extracellular space] + K+ [cytosol]
   Genes: BPNJPA_06140 or BPNJPA_06360 or BPNJPA_06815

158. Na+/K+-exchanging ATPase
   H2O [cytosol] + ATP [cytosol] + Na+ [cytosol] + K+ [extracellular space] => H+ [cytosol] + ADP [cytosol] + Phosphate [cytosol] + Na+ [extracellular space] + K+ [cytosol]
   Genes: BPNJPA_06140 or BPNJPA_06360 or BPNJPA_06815